# Phospholipid Biosynthesis CL(14:1(9Z)/16:1(11Z)/18:0/20:0) (PW760394)

Organism: Escherichia coli
Category: Metabolic

## Summary
Phospholipids are membrane components in E. coli. The major phospholipids of E. coli are phosphatidylethanolamine, phosphatidylglycerol and cardiolipin. All phospholipids contain sn-glycerol-3-phosphate esterified with fatty acids at the sn-1 and sn-2 positions. The reaction starts from a glycerone phosphate (dihydroxyacetone phosphate) produced in glycolysis. The glycerone phosphate is transformed to a sn-glycerol 3-phosphate (glycerol 3 phosphate) by NADPH driven glycerol-3-phosphate dehydrogenase. Sn-glycerol 3-phosphate is transformed to a 1-acyl-sn-glycerol 3-phosphate(1-oleyl-2-lyso-phosphatidate , 1-palmitoylglycerol 3-phosphate , 1-stearoyl-sn-glycerol 3-phosphate). This can be achieve by a sn-glycerol-3-phosphate 1-0-acyltransferase that interacts either with a long-chain acyl-CoA or with an acyl-[acp]. The 1-acyl-sn-glycerol 3-phosphate is transformed into a 1,2-diacyl-sn-glycerol 3-phosphate through a 1-acylglycerol-3-phosphate O-acyltransferase. This compound is then converted into a CPD-diacylglycerol through a CTP (phosphatidate cytididyltransferase. CPD-diacylglycerol can be transformed either to a L-1-phosphatidylserine or a L-1-phosphatidylglycerol-phosphate through a phosphatidylserine synthase or a phosphatidylglycerophosphate synthase respectively. The L-1-phosphatidylserine transforms into L-1-phosphatidylethanolamine through a phosphatidylserine decarboxylase, o the other hand L-1-phosphatidylglycerol-phosphate gets transformed into a L-1-phosphatidyl-glycerol through a phosphatidylglycerophosphatase. These 2 products combines produce a cardiolipin and a ethanolamine. The L-1 phosphatidyl-glycerol can also interact with cardiolipin synthase resulting in a glycerol and a cardiolipin.

## References
PMID 26443744